One subsystem of SRR9220790.asm1 (Gibbons-Lab/2021_microbiome_course_data), a genome-scale metabolic model of an organism or community that the file does not name: 8 reactions and 12 genes.
The model file names no subsystems; reactions are grouped by the subsystem or pathway that their identifiers have in BiGG, VMH, KEGG or MetaCyc, so a group may be only a fragment of its pathway.

1. 1,3-propanediol dehydrogenase, EC 1.1.1.202
   3-Hydroxypropanal + H+ + Nicotinamide adenine dinucleotide - reduced <=> 1,3-Propanediol + Nicotinamide adenine dinucleotide  (cytosol)
   Genes: k141_217_11

2. Glycerol-3-phosphate dehydrogenase (FAD), EC 1.1.5.3, 1.1.99.5
   Flavin adenine dinucleotide oxidized + Glycerol 3-phosphate <=> Dihydroxyacetone phosphate + Flavin adenine dinucleotide reduced  (cytosol)
   Genes: k141_163_83

3. Isobutyryl-CoA mutase, EC 5.4.99.13
   Butanoyl-CoA <=> Isobutyryl-CoA  (cytosol)
   Genes: k141_116_7

4. Inositol 2-dehydrogenase, EC 1.1.1.18
   Myo-Inositol + Nicotinamide adenine dinucleotide => 2-Inosose + H+ + Nicotinamide adenine dinucleotide - reduced  (cytosol)
   Genes: k141_247_74

5. 3-oxoacid CoA-transferase (Succinyl-CoA: acetoacetate), EC 2.8.3.5
   Acetoacetate + Succinyl-CoA <=> Acetoacetyl-CoA + Succinate  (cytosol)
   Genes: k141_116_4 or (k141_115_31 and k141_115_32)

6. Fumarate reductase / succinate dehydrogenase (irreversible) (periplasmic, membrane potential dissipating)
   2 H+ [periplasm] + Menaquinone 8 [cytosol] + Succinate [cytosol] => Fumarate [cytosol] + 2 H+ [cytosol] + Menaquinol 8 [cytosol]
   Genes: k141_212_163

7. Pyruvate,phosphate dikinase., EC 2.7.9.1
   ATP + Phosphate + Pyruvate => AMP + H+ + Phosphoenolpyruvate + Diphosphate  (cytosol)
   Genes: k141_104_12 or k141_129_8 or k141_240_45 or k141_261_14

8. Vinylacetyl-CoA Delta-isomerase, EC 5.3.3.3
   Vinylacetyl-CoA <=> Crotonoyl-CoA  (cytosol)

Subsystem: Central Metabolism